De Novo Triacylglycerol Biosynthesis TG(8:0/19:0/a-15:0) (SMP0037288, PW038191)

Organism: Homo sapiens
Category: Metabolic

Steps:
1. NADH + Dihydroxyacetone phosphate + Hydrogen Ion => NAD + Glycerol 3-phosphate; enzyme: Glycerol-3-phosphate dehydrogenase [NAD(+)], cytoplasmic (GPD1)
2. Octanoyl-CoA + Glycerol 3-phosphate => Coenzyme A + LPA(8:0/0:0); enzyme: Glycerol-3-phosphate acyltransferase 1, mitochondrial (GPAM)
3. LPA(8:0/0:0) + Nonadecanoyl-CoA => Coenzyme A + PA(8:0/19:0); enzyme: 1-acyl-sn-glycerol-3-phosphate acyltransferase alpha (AGPAT1)
4. Water + PA(8:0/19:0) => DG(8:0/19:0/0:0) + Phosphate; enzyme: Phosphatidate phosphatase LPIN1 (LPIN1)
5. Anteisopentadecanoyl-CoA + DG(8:0/19:0/0:0) => Coenzyme A + TG(8:0/19:0/a-15:0); enzyme: Diacylglycerol O-acyltransferase 1 (DGAT1)

Linked pathways:
Glycolysis via Dihydroxyacetone phosphate

Proteins:
Glycerol-3-phosphate acyltransferase 1, mitochondrial (GPAM, Q9HCL2); Glycerol-3-phosphate dehydrogenase [NAD(+)], cytoplasmic (GPD1, P21695); 1-acyl-sn-glycerol-3-phosphate acyltransferase alpha (AGPAT1, Q99943); Diacylglycerol O-acyltransferase 1 (DGAT1, O75907); Phosphatidate phosphatase LPIN1 (LPIN1, Q14693)

Metabolites:
Anteisopentadecanoyl-CoA; Coenzyme A; DG(8:0/19:0/0:0); Dihydroxyacetone phosphate; Glycerol 3-phosphate; Hydrogen Ion; LPA(8:0/0:0); NAD; NADH; Nonadecanoyl-CoA; Octanoyl-CoA; PA(8:0/19:0); Phosphate; TG(8:0/19:0/a-15:0); Water

Summary:
A triglyceride (TG, triacylglycerol, TAG, or triacylglyceride) is an ester derived from glycerol and three fatty acids. Triglycerides are the main constituents of body fat in humans and other animals, as well as vegetable fat. They are also present in the blood to enable the bidirectional transference of adipose fat and blood glucose from the liver, and are a major component of human skin oils. (Wikipedia) De novo biosynthesis of triglycerides is also known as the phosphatidic acid pathway, and it is mainly associated with the liver and adipose tissue. All membrane-localized enzymes are coloured dark green in the image. First, dihydroxyacetone phosphate (or glycerone phosphate) from glycolysis is used by the cytosolic enzyme glycerol-3-phosphate dehydrogenase [NAD(+)] to synthesize sn-glycerol 3-phosphate. Second, the mitochondrial outer membrane enzyme glycerol-3-phosphate acyltransferase esterifies an acyl-group to the sn-1 position of sn-glycerol 3-phosphate to form 1-acyl-sn-glycerol 3-phosphate (lysophosphatidic acid or LPA). The next three steps are localized to the endoplasmic reticulum membrane. The enzyme 1-acyl-sn-glycerol-3-phosphate acyltransferase converts LPA into phosphatidic acid (1,2-diacyl-sn-glycerol 3-phosphate) by esterifying an acyl-group to the sn-2 position of the glycerol backbone. Next, magnesium-dependent phosphatidate phosphatase catalyzes the conversion of phosphatidic acid into diacylglycerol. Last, the enzyme diacylglycerol O-acyltransferase synthesizes triacylglycerol from diacylglycerol and a fatty acyl-CoA.

References:
PMID 18238778, PMID 21873652, PMID 16214399, PMID 8944226, PMID 24549054, PMID 7772607, PMID 14702039, PMID 17974005